One subsystem of Generated from BioCyc Pathway/Genome Database (AgileBioFoundry/synelcyc), a genome-scale metabolic model of an organism or community that the file does not name: 11 reactions and 10 genes.

reaction | equation | compartment | EC | gene rule | PMID
2.1.1.130-RXN | S-adenosyl-L-methionine + precorrin-2 → H+ + S-adenosyl-L-homocysteine + precorrin-3A | CCO-CYTOSOL | 2.1.1.130 | SYNPCC7942_1853 | -
precorrin-3A,NADH:oxygen oxidoreductase (20-hydroxylating) | precorrin-3A + oxygen + NADH + H+ → precorrin-3B + H2O + NAD+ | CCO-CYTOSOL | 1.14.13.83 | SYNPCC7942_1851 | -
2.1.1.131-RXN | S-adenosyl-L-methionine + precorrin-3B → 2 H+ + precorrin-4 + S-adenosyl-L-homocysteine | CCO-CYTOSOL | 2.1.1.131 | SYNPCC7942_1854 | -
2.1.1.133-RXN | S-adenosyl-L-methionine + precorrin-4 → H+ + S-adenosyl-L-homocysteine + precorrin-5 | CCO-CYTOSOL | 2.1.1.133 | SYNPCC7942_1229 | -
Precorrin 5 <=> Precorrin 6X | S-adenosyl-L-methionine + precorrin-5 + H2O → 2 H+ + precorrin-6A + S-adenosyl-L-homocysteine + acetate | CCO-CYTOSOL | 2.1.1.152 | SYNPCC7942_1853 | -
1.3.1.54-RXN | H+ + precorrin-6A + NADPH → precorrin-6B + NADP+ | CCO-CYTOSOL | 1.3.1.54 | SYNPCC7942_0021 | -
RXN-13824 | S-adenosyl-L-methionine + precorrin-6B + H+ → precorrin-7 + S-adenosyl-L-homocysteine + CO2 | CCO-CYTOSOL | - | (SYNPCC7942_0706) or (SYNPCC7942_1850) | -
RXN-13826 | S-adenosyl-L-methionine + precorrin-7 → precorrin-8x + S-adenosyl-L-homocysteine + 2 H+ | CCO-CYTOSOL | - | (SYNPCC7942_0706) or (SYNPCC7942_1850) | -
5.4.1.2-RXN | H+ + precorrin-8x → hydrogenobyrinate | CCO-CYTOSOL | 5.4.99.61 | SYNPCC7942_1852 | -
rxn06887 | hydrogenobyrinate + 2 L-glutamine + 2 ATP + 2 H2O → 2 H+ + 2 L-glutamate + hydrogenobyrinate a,c-diamide + 2 ADP + 2 phosphate | CCO-CYTOSOL | 6.3.5.9 | SYNPCC7942_1855 | -
hydrogenobyrinic-acid-a,c-diamide:cobalt cobalt-ligase (ADP-forming) | hydrogenobyrinate a,c-diamide + Co2+ + ATP + H2O → 3 H+ + cob(II)yrinate a,c-diamide + ADP + phosphate | CCO-CYTOSOL | 6.6.1.2 | SYNPCC7942_0097 | -

Subsystem: PWY-7376, P381-PWY